Fructose and mannose metabolism in Mycoplasma agalactiae (strain PG2)
Subsystem of Path2Models BMID000000141876, a genome-scale metabolic model of Mycoplasma agalactiae (strain PG2). It holds 7 reactions and 6 genes.
The model assigns no subsystems; reactions are grouped by the KEGG pathway of their KEGG reaction, so a group may be only a fragment of its pathway. Arrows are two-way because the pipeline did not curate directions.

- D-fructofuranose 1,6-bisphosphate(4-) <=> D-glyceraldehyde 3-phosphate + glycerone phosphate in the intracellular. D-fructose-1,6-bisphosphate D-glyceraldehyde-3-phosphate-lyase (glycerone-phosphate-forming) (EC 4.1.2.13), encoded by fba or MetaCyc_GC0J_84_MONOMER. KEGG R01068, R01070.
- glycerone phosphate <=> D-glyceraldehyde 3-phosphate in the intracellular. D-glyceraldehyde-3-phosphate aldose-ketose-isomerase (EC 5.3.1.1), encoded by tpiA or MetaCyc_GC0J_563_MONOMER. KEGG R01015.
- D-glyceraldehyde + glycerone phosphate <=> D-fructofuranose 1-phosphate(2-) in the intracellular. D-Fructose 1-phosphate D-glyceraldehyde-3-phosphate-lyase (EC 4.1.2.13), encoded by fba or MetaCyc_GC0J_84_MONOMER. KEGG R02568.
- alpha-D-mannose 1-phosphate(2-) <=> D-mannopyranose 6-phosphate(2-) in the intracellular. D-mannose 6-phosphate 1,6-phosphomutase (EC 5.4.2.8), encoded by MAG_RS02370 or MetaCyc_GC0J_513_MONOMER. KEGG R01818.
- beta-D-fructofuranose 6-phosphate(2-) <=> D-mannopyranose 6-phosphate(2-) in the intracellular. D-mannose-6-phosphate aldose-ketose-isomerase (EC 5.3.1.8), no gene assigned. KEGG R00772, R01819.
- H(+) + GTP + alpha-D-mannose 1-phosphate(2-) <=> diphosphate(3-) + GDP-alpha-D-mannose in the intracellular. GTP:alpha-D-mannose-1-phosphate guanylyltransferase (EC 2.7.7.13), no gene assigned. KEGG R00885.
- H(+) + D-fructofuranose 1,6-bisphosphate(4-) + ADP <=> ATP + beta-D-fructofuranose 6-phosphate(2-) in the intracellular. ATP:D-fructose-6-phosphate 1-phosphotransferase (EC 2.7.1.11), no gene assigned. KEGG R00756, R04779.

Genes: fba, MetaCyc_GC0J_84_MONOMER, tpiA, MetaCyc_GC0J_563_MONOMER, MAG_RS02370, MetaCyc_GC0J_513_MONOMER